Streptomycin biosynthesis - Rhodococcus sp. BH4
KEGG pathway rhbh00521
Organism: Rhodococcus sp. BH4 (Prokaryotes > Bacteria > Actinomycetota > Rhodococcus)
The steps and any description are KEGG's general ones. This genome's genes are matched to them by orthology.
Only part of this genome's gene assignments is listed here.
Class: Metabolism > Biosynthesis of other secondary metabolites

Streptomycin is an aminocyclitol-aminoglycoside antibiotic produced by Streptomyces griseus. Streptomycin consists of aminocyclitol (streptidine), 6-deoxyhexose (streptose), and N-methyl-L-glucosamine moieties, which are formed by independent biosynthetic pathways. All of the moieties are derived from D-glucose. The streptidine moiety is synthesized via myo-inositol, which is then oxidized at C-1 and transaminated to give scyllo-inosamine. After phosphorylation, the compound is transamidinated by arginine. The same procedure is repeated at the C-3 position. The streptose moiety is made from D-glucose via a dTDP-glucose pathway. The exact biosynthetic route for the N-methyl-L-glucosamine moiety is unknown, though the biosynthetic gene cluster have been proposed.

Reactions:
D-Glucose 1-phosphate <=> D-Glucose 6-phosphate (R08639, EC 5.4.2.2). Catalysed by phosphoglucomutase: A0W34_11210.
